Biotin metabolism in Corynebacterium diphtheriae (strain CDCE 8392)
Subsystem of Path2Models BMID000000140906, a genome-scale metabolic model of Corynebacterium diphtheriae (strain CDCE 8392). It holds 8 reactions and 11 genes.
The model assigns no subsystems; reactions are grouped by the KEGG pathway of their KEGG reaction, so a group may be only a fragment of its pathway. Arrows are two-way because the pipeline did not curate directions.

1. Biotinyl-5'-AMP:apo-[carboxylase] ligase (AMP-forming) (MNXR48741_i), EC 6.3.4.10, 6.3.4.11, 6.3.4.15, 6.3.4.9
   H(+) + AMP + Holo-[carboxylase] <=> biotinyl-5'-AMP + Apo-[carboxylase]  (intracellular)
   Genes: CDCE8392_0609

2. biotin:CoA ligase (AMP-forming) (MNXR934_i), EC 6.2.1.11, 6.3.4.10, 6.3.4.11, 6.3.4.15, 6.3.4.9
   H(+) + ATP + biotin <=> diphosphate(3-) + biotinyl-5'-AMP  (intracellular)
   Genes: CDCE8392_0609

3. 6-Carboxyhyxanoate:CoA ligase (AMP-forming) (MNXR1141_i), EC 6.2.1.14
   diphosphate(3-) + AMP + pimeloyl-CoA(5-) <=> CoA + pimelate(2-) + ATP  (intracellular)
   Genes: MetaCyc_GHJP_1329_MONOMER

4. dethiobiotin:sulfur sulfurtransferase (MNXR59220_i), EC 2.8.1.6
   2 H(+) + dethiobiotin(1-) + 2 S-adenosyl-L-methionine + 2 e(-) + a sulfur acceptor <=> biotin + 2 5'-deoxyadenosine + 2 L-methionine zwitterion  (intracellular)
   Genes: CDCE8392_0068 or CDCE8392_1026

5. 7,8-Diaminononanoate:carbon-dioxide cyclo-ligase (MNXR1455_i), EC 6.3.3.3
   3 H(+) + dethiobiotin(1-) + ADP + phosphate <=> 7,8-diaminononanoate cation + CO(2) + ATP  (intracellular)
   Genes: CDCE8392_1090 or CDCE8392_1093 or MetaCyc_GHJP_1119_MONOMER or MetaCyc_GHJP_1122_MONOMER

6. 6-Carboxyhexanoyl-CoA:L-alanine C-carboxyhexanoyltransferase (decarboxylating) (MNXR733_i), EC 2.3.1.47
   H(+) + L-alanine zwitterion + pimeloyl-CoA(5-) <=> 8-amino-7-oxononanoic acid zwitterion + CoA + CO(2)  (intracellular)
   Genes: CDCE8392_1299

7. S-Adenosyl-L-methionine:8-amino-7-oxononanoate aminotransferase (MNXR700_i), EC 2.6.1.62
   8-amino-7-oxononanoic acid zwitterion + S-adenosyl-L-methionine <=> 7,8-diaminononanoate cation + S-adenosyl-4-methylthio-2-oxobutanoate  (intracellular)
   Genes: CDCE8392_1092 or MetaCyc_GHJP_1121_MONOMER

8. RXN-11484.c (MNXR61376_i), EC 2.3.1.47
   8-amino-7-oxononanoic acid zwitterion + CO(2) + holo-[acyl-carrier protein] <=> Pimelyl-[acyl-carrier protein] + L-alanine zwitterion  (intracellular)
   Genes: CDCE8392_1299

Genes: CDCE8392_0609, CDCE8392_0068, CDCE8392_1026, CDCE8392_1090, CDCE8392_1093, MetaCyc_GHJP_1119_MONOMER, MetaCyc_GHJP_1122_MONOMER, CDCE8392_1092, MetaCyc_GHJP_1121_MONOMER, CDCE8392_1299, MetaCyc_GHJP_1329_MONOMER